Pyridoxal phosphate (Vitamin B6) metabolism in an organism or community that the file does not name
Subsystem of pcyn (Chenmengpin/computational-biology), a genome-scale metabolic model of an organism or community that the file does not name. It holds 4 reactions and 2 genes.

1. Pyridoxal oxidase (PYDXO), EC 1.4.3.5
   H2O + O2 + Pyridoxamine <-> Hydrogenperoxide + Ammonium + Pyridoxal  (cytosol)

2. pyridoxaldehydrogenase (PYDXDH), EC 1.2.3.8
   H2O + O2 + Pyridoxal <-> 4-pyridoxicacid + Hydrogenperoxide  (cytosol)
   Genes: PCYB_111600 or PCYB_134770

3. 4-Pyridoxalsecretion (4PYRDX)
   4-pyridoxicacid [cytosol] + ATP [cytosol] + H2O [cytosol] <-> 4-pyridoxicacid [extracellular space] + ADP [cytosol] + H+ [cytosol] + Phosphate [cytosol]

4. Pyridoxine:NADP+4-oxidoreductase (PYDXOR), EC 1.1.1.65
   H+ + Nicotinamideadeninedinucleotidephosphate-reduced + Pyridoxal <-> Nicotinamideadeninedinucleotidephosphate + Pyridoxine  (cytosol)